AGORA2 Salmonella enterica subsp enterica serovar Senftenberg str SS209: Butanoate metabolism
Organism: Salmonella enterica subsp enterica serovar Senftenberg str SS209
9 reactions and 9 genes.

reaction | equation | compartment | EC | gene rule | PMID
3HBCOAE: (S)-3-Hydroxybutanoyl-coa[c] 3-epimerase | (S)-3-hydroxybutanoyl-CoA(4-) <-> (R)-3-hydroxybutanoyl-CoA(4-) | cytosol | 5.1.2.3 | (SS209_RS07205 or SS209_RS22780) or (SS209_RS07205 or SS209_RS22780) | -
ACACCTr: Acetyl-CoA:acetoacetyl-CoA transferase, reversible | Acetoacetyl-CoA + Acetate <-> Acetoacetate + Acetyl-CoA | cytosol | 2.8.3.8 | SS209_RS16785 and SS209_RS16785 | -
BDH: (R)-3-Hydroxybutanoate:NAD+ oxidoreductase | (R)-3-hydroxybutyrate + Nicotinamide adenine dinucleotide <-> Acetoacetate + proton + Nicotinamide adenine dinucleotide - reduced | cytosol | 1.1.1.30 | SS209_RS22220 | -
BUTCTr: Acetyl-CoA:butyrate-CoA transferase, reversible | Acetate + Butanoyl-CoA <-> Acetyl-CoA + Butyrate | cytosol | 2.8.3.8 | SS209_RS16785 and SS209_RS16785 | -
GLUTACCOACL: Glutaconyl-1-CoA carboxy-lyase | Glutaconoyl-CoA <-> crotonoyl-CoA(4-) + Carbon dioxide | cytosol | - | WP_001180853.1 | -
ACOAD1: acyl-CoA dehydrogenase (butanoyl-CoA) | crotonoyl-CoA(4-) + proton + Nicotinamide adenine dinucleotide - reduced <-> Butanoyl-CoA + Nicotinamide adenine dinucleotide | cytosol | 1.3.8.1 | SS209_RS14690 | -
GLUTCOADH2: glutaryl-CoA dehydrogenase | Flavin adenine dinucleotide oxidized + glutaryl-CoA(5-) + proton -> crotonoyl-CoA(4-) + Carbon dioxide + Flavin adenine dinucleotide reduced | cytosol | 1.3.8.6 | - | -
SSALxr: succinate-semialdehyde dehydrogenase (NAD), reversible | Water + Nicotinamide adenine dinucleotide + Succinic semialdehyde <-> 2 proton + Nicotinamide adenine dinucleotide - reduced + Succinate | cytosol | 1.2.1.16, 1.2.1.24 | SS209_RS23335 or SS209_RS11175 | -
SSALyr: succinate-semialdehyde dehydrogenase (NADP), reversible | Water + Nicotinamide adenine dinucleotide phosphate + Succinic semialdehyde <-> 2 proton + Nicotinamide adenine dinucleotide phosphate - reduced + Succinate | cytosol | 1.2.1.16 | SS209_RS21585 | -